Pichia pastoris (DTUBiobuilder-2021/Pheast): Biotin metabolism
Organism: Komagataella pastoris
4 reactions and 3 genes.

1. dethiobiotin:sulfur sulfurtransferase (r669)
   2 H+_H + 2 S-Adenosyl-L-methionine_C15H22N6O5S + Dethiobiotin_C10H18N2O3 + Sulfur_S => 2 L-Methionine_C5H11NO2S + Biotin_C10H16N2O3S + 2 5'-Deoxyadenosine_C10H13N5O3  (cytosol)
   Genes: PAS_chr1-3_0052

2. biotin:CoA ligase (AMP-forming); (r1042)
   ATP_C10H16N5O13P3 + Biotin_C10H16N2O3S => Diphosphate_P2H4O7 + Biotinyl-5'-AMP_C20H28N7O9PS  (cytosol)
   Genes: PAS_chr3_0569

3. Biotinyl-5'-AMP:apo-[carboxylase] ligase (AMP-forming) (r1067)
   Biotinyl-5'-AMP_C20H28N7O9PS + Apo-[carboxylase]_C7H13N3O2R2 => AMP_C10H14N5O7P + Holo-[carboxylase]_C17H27N5O4SR2  (cytosol)
   Genes: PAS_chr3_0569

4. Hydrolase (r777)
   2 H2O_H2O + Holo-[carboxylase]_C17H27N5O4SR2 => N6-D-Biotinyl-L-lysine_C16H28N4O4S + 2 Peptide_C2H4NO2R(C2H2NOR)n  (cytosol)
   Genes: PAS_chr1-4_0187